Transport, extracellular in Listeria grayi DSM 20601 (part 1 of 2)
Subsystem of Listeria grayi DSM 20601 (opencobra/cobratoolbox), a genome-scale metabolic model of Listeria grayi DSM 20601. It holds 161 reactions and 134 genes.

reaction | equation | compartment | EC | gene rule | PMID
S-Propane-1,2-diol facilitated transport | (S)-propane-1,2-diol [extracellular space] <=> (S)-propane-1,2-diol [cytosol] | several | - | - | -
4-Hydroxybenzoate transport via proton symport | 4-hydroxybenzoate [extracellular space] + H+ [extracellular space] <=> 4-hydroxybenzoate [cytosol] + H+ [cytosol] | several | - | - | -
Acetaldehyde Reversible Transport | acetaldehyde [extracellular space] <=> acetaldehyde [cytosol] | several | - | - | -
R acetoin diffusion | (R)-Acetoin [extracellular space] <=> (R)-Acetoin [cytosol] | several | - | - | -
Acetate Reversible Transport via Proton Symport | acetate [extracellular space] + H+ [extracellular space] <=> acetate [cytosol] + H+ [cytosol] | several | - | - | -
Adenosine Transport Cnt3 | Adenosine [extracellular space] + H+ [extracellular space] <=> Adenosine [cytosol] + H+ [cytosol] | several | - | 525367.9.peg.1422 | -
Adenosylcobalamin transport via ABC system | Adenosylcobalamin [extracellular space] + ATP [cytosol] + H2O [cytosol] => Adenosylcobalamin [cytosol] + ADP [cytosol] + H+ [cytosol] + phosphate [cytosol] | several | - | 525367.9.peg.74 | -
L-alanyl-L-aspartate transport via ABC system | L-alanyl-L-aspartate [extracellular space] + ATP [cytosol] + H2O [cytosol] => ADP [cytosol] + L-alanyl-L-aspartate [cytosol] + H+ [cytosol] + phosphate [cytosol] | several | - | (525367.9.peg.1310 and 525367.9.peg.1311 and 525367.9.peg.1313 and 525367.9.peg.1314) or 525367.9.peg.1378 or 525367.9.peg.1431 or 525367.9.peg.1869 or 525367.9.peg.2035 or 525367.9.peg.2147 or (525367.9.peg.724 and 525367.9.peg.726 and 525367.9.peg.727 and 525367.9.peg.728) or 525367.9.peg.784 | -
L-alanyl-L-glutamine transport via ABC system | L-alanyl-L-glutamine [extracellular space] + ATP [cytosol] + H2O [cytosol] => ADP [cytosol] + L-alanyl-L-glutamine [cytosol] + H+ [cytosol] + phosphate [cytosol] | several | - | (525367.9.peg.1310 and 525367.9.peg.1311 and 525367.9.peg.1313 and 525367.9.peg.1314) or 525367.9.peg.1378 or 525367.9.peg.1431 or 525367.9.peg.1869 or 525367.9.peg.2035 or 525367.9.peg.2147 or (525367.9.peg.724 and 525367.9.peg.726 and 525367.9.peg.727 and 525367.9.peg.728) or 525367.9.peg.784 | -
L-alanyl-L-glutamate transport via ABC system | L-alanyl-L-glutamate [extracellular space] + ATP [cytosol] + H2O [cytosol] => ADP [cytosol] + L-alanyl-L-glutamate [cytosol] + H+ [cytosol] + phosphate [cytosol] | several | - | (525367.9.peg.1310 and 525367.9.peg.1311 and 525367.9.peg.1313 and 525367.9.peg.1314) or 525367.9.peg.1378 or 525367.9.peg.1431 or 525367.9.peg.1869 or 525367.9.peg.2035 or 525367.9.peg.2147 or (525367.9.peg.724 and 525367.9.peg.726 and 525367.9.peg.727 and 525367.9.peg.728) or 525367.9.peg.784 | -
L-alanylglycine transport via ABC system | L-alanylglycine [extracellular space] + ATP [cytosol] + H2O [cytosol] => ADP [cytosol] + L-alanylglycine [cytosol] + H+ [cytosol] + phosphate [cytosol] | several | - | (525367.9.peg.1310 and 525367.9.peg.1311 and 525367.9.peg.1313 and 525367.9.peg.1314) or 525367.9.peg.1378 or 525367.9.peg.1431 or 525367.9.peg.1869 or 525367.9.peg.2035 or 525367.9.peg.2147 or (525367.9.peg.724 and 525367.9.peg.726 and 525367.9.peg.727 and 525367.9.peg.728) or 525367.9.peg.784 | -
L-alanyl-L-histidine transport via ABC system | L-alanyl-L-histidine [extracellular space] + ATP [cytosol] + H2O [cytosol] => ADP [cytosol] + L-alanyl-L-histidine [cytosol] + H+ [cytosol] + phosphate [cytosol] | several | - | (525367.9.peg.1310 and 525367.9.peg.1311 and 525367.9.peg.1313 and 525367.9.peg.1314) or 525367.9.peg.1378 or 525367.9.peg.1431 or 525367.9.peg.1869 or 525367.9.peg.2035 or 525367.9.peg.2147 or (525367.9.peg.724 and 525367.9.peg.726 and 525367.9.peg.727 and 525367.9.peg.728) or 525367.9.peg.784 | -
L-alanyl-L-leucine transport via ABC system | L-alanyl-L-leucine [extracellular space] + ATP [cytosol] + H2O [cytosol] => ADP [cytosol] + L-alanyl-L-leucine [cytosol] + H+ [cytosol] + phosphate [cytosol] | several | - | (525367.9.peg.1310 and 525367.9.peg.1311 and 525367.9.peg.1313 and 525367.9.peg.1314) or 525367.9.peg.1378 or 525367.9.peg.1431 or 525367.9.peg.1869 or 525367.9.peg.2035 or 525367.9.peg.2147 or (525367.9.peg.724 and 525367.9.peg.726 and 525367.9.peg.727 and 525367.9.peg.728) or 525367.9.peg.784 | -
L-alanyl-L-threonine transport via ABC system | L-alanyl-L-threonine [extracellular space] + ATP [cytosol] + H2O [cytosol] => ADP [cytosol] + L-alanyl-L-threonine [cytosol] + H+ [cytosol] + phosphate [cytosol] | several | - | (525367.9.peg.1310 and 525367.9.peg.1311 and 525367.9.peg.1313 and 525367.9.peg.1314) or 525367.9.peg.1378 or 525367.9.peg.1431 or 525367.9.peg.1869 or 525367.9.peg.2035 or 525367.9.peg.2147 or (525367.9.peg.724 and 525367.9.peg.726 and 525367.9.peg.727 and 525367.9.peg.728) or 525367.9.peg.784 | -
L-Alanine Reversible Transport via Proton Symport | L-alanine [extracellular space] + H+ [extracellular space] <=> L-alanine [cytosol] + H+ [cytosol] | several | - | - | -
arbutin transport via PEP:Pyr PTS | Arbutin [extracellular space] + Phosphoenolpyruvate [cytosol] => Arbutin 6-phosphate [cytosol] + pyruvate [cytosol] | several | - | (525367.9.peg.1302 and 525367.9.peg.19 and 525367.9.peg.20) or (525367.9.peg.1302 and 525367.9.peg.19 and 525367.9.peg.20) or (525367.9.peg.1302 and 525367.9.peg.19 and 525367.9.peg.20) or (525367.9.peg.1327 and 525367.9.peg.19 and 525367.9.peg.20) or (525367.9.peg.1327 and 525367.9.peg.19 and 525367.9.peg.20) or (525367.9.peg.1327 and 525367.9.peg.19 and 525367.9.peg.20) or (525367.9.peg.1850 and 525367.9.peg.19 and 525367.9.peg.20) or (525367.9.peg.19 and 525367.9.peg.1958 and 525367.9.peg.20 and 525367.9.peg.753) or (525367.9.peg.19 and 525367.9.peg.20 and 525367.9.peg.2420) or (525367.9.peg.19 and 525367.9.peg.20 and 525367.9.peg.753) or (525367.9.peg.19 and 525367.9.peg.20 and 525367.9.peg.753) | -
L-arabinose transport via ABC system | L-arabinose [extracellular space] + ATP [cytosol] + H2O [cytosol] => ADP [cytosol] + L-arabinose [cytosol] + H+ [cytosol] + phosphate [cytosol] | several | 3.6.3.17 | (525367.9.peg.1138 and 525367.9.peg.1139 and 525367.9.peg.1143) or 525367.9.peg.1180 | -
L-arganine reversible transport via proton symport | L-argininium(1+) [extracellular space] + H+ [extracellular space] <=> L-argininium(1+) [cytosol] + H+ [cytosol] | several | - | - | -
arsenobetaine transport in via ABC system | Arsenobetaine [extracellular space] + ATP [cytosol] + H2O [cytosol] => ADP [cytosol] + Arsenobetaine [cytosol] + H+ [cytosol] + phosphate [cytosol] | several | - | (525367.9.peg.40 and 525367.9.peg.41 and 525367.9.peg.42) or 525367.9.peg.475 or (525367.9.peg.483 and 525367.9.peg.484 and 525367.9.peg.485) | -
L-asparagine reversible transport via proton symport | L-asparagine [extracellular space] + H+ [extracellular space] <=> L-asparagine [cytosol] + H+ [cytosol] | several | - | - | -
arsenite transport via diffusion | arsenite [extracellular space] <=> arsenite [cytosol] | several | - | 525367.9.peg.1567 or 525367.9.peg.2022 | -
Arsenate transport via permease | arsenate [extracellular space] <=> arsenate [cytosol] | several | - | 525367.9.peg.1567 or 525367.9.peg.2022 | -
L-aspartate reversible transport via proton symport | L-aspartate(1-) [extracellular space] + H+ [extracellular space] <=> L-aspartate(1-) [cytosol] + H+ [cytosol] | several | - | - | -
Biotin transport via ABC system | ATP [cytosol] + Biotin [extracellular space] + H2O [cytosol] => ADP [cytosol] + Biotin [cytosol] + H+ [cytosol] + phosphate [cytosol] | several | - | 525367.9.peg.1261 or 525367.9.peg.1523 | -
calcium transport via ABC system | ATP [cytosol] + calcium(2+) [extracellular space] + H2O [cytosol] => ADP [cytosol] + calcium(2+) [cytosol] + H+ [cytosol] + phosphate [cytosol] | several | 3.6.3, 3.6.3.8 | - | -
Cob(1)alamin transport via ABC system | ATP [cytosol] + Cob(I)alamin [extracellular space] + H2O [cytosol] => ADP [cytosol] + Cob(I)alamin [cytosol] + H+ [cytosol] + phosphate [cytosol] | several | 3.6.3.33 | 525367.9.peg.74 | -
Cob(II)alamin transport via ABC system | ATP [cytosol] + Cob(II)alamin [extracellular space] + H2O [cytosol] => ADP [cytosol] + Cob(II)alamin [cytosol] + H+ [cytosol] + phosphate [cytosol] | several | - | 525367.9.peg.74 | -
cadmium transport out via ABC system | ATP [cytosol] + Cadmium [cytosol] + H2O [cytosol] => ADP [cytosol] + Cadmium [extracellular space] + H+ [cytosol] + phosphate [cytosol] | several | 3.6.3.3, 3.6.3.46 | 525367.9.peg.1042 or 525367.9.peg.22 or 525367.9.peg.2496 | -
cadmium transport out via antiport, reversible | Cadmium [cytosol] + H+ [extracellular space] + potassium [extracellular space] <=> Cadmium [extracellular space] + H+ [cytosol] + potassium [cytosol] | several | - | 525367.9.peg.2141 | -
potassium transport via uniport reversible (facilitated diffusion) | potassium [extracellular space] <=> potassium [cytosol] | several | - | 525367.9.peg.39 | -
potassium proton antiporter irreversible | H+ [extracellular space] + potassium [cytosol] => H+ [cytosol] + potassium [extracellular space] | several | - | 525367.9.peg.1001 or 525367.9.peg.49 | -
Zinc transport out via antiport | H+ [extracellular space] + potassium [extracellular space] + Zinc [cytosol] <=> H+ [cytosol] + potassium [cytosol] + Zinc [extracellular space] | several | - | 525367.9.peg.2141 | -
zinc transport via ABC system | ATP [cytosol] + H2O [cytosol] + Zinc [extracellular space] => ADP [cytosol] + H+ [cytosol] + phosphate [cytosol] + Zinc [cytosol] | several | 3.6.3.5 | 525367.9.peg.2028 and 525367.9.peg.2029 and 525367.9.peg.2030 | -
cellobiose transport via PEPPyr PTS | cellobiose [extracellular space] + Phosphoenolpyruvate [cytosol] => 6-Phospho-beta-D-glucosyl-(1,4)-D-glucose [cytosol] + pyruvate [cytosol] | several | - | 525367.9.peg.12 or (525367.9.peg.1205 and 525367.9.peg.1206 and 525367.9.peg.1207) or 525367.9.peg.1307 or (525367.9.peg.1370 and 525367.9.peg.2057 and 525367.9.peg.2059) or 525367.9.peg.1394 or 525367.9.peg.1409 or (525367.9.peg.1849 and 525367.9.peg.1850) or 525367.9.peg.1877 or (525367.9.peg.1910 and 525367.9.peg.1912) or (525367.9.peg.2420 and 525367.9.peg.2421) or 525367.9.peg.660 | -
L-cysteinylglycine transport via ABC system | ATP [cytosol] + L-cysteinylglycine [extracellular space] + H2O [cytosol] => ADP [cytosol] + L-cysteinylglycine [cytosol] + H+ [cytosol] + phosphate [cytosol] | several | - | (525367.9.peg.1310 and 525367.9.peg.1311 and 525367.9.peg.1313 and 525367.9.peg.1314) or 525367.9.peg.1378 or 525367.9.peg.1431 or 525367.9.peg.1869 or 525367.9.peg.2035 or 525367.9.peg.2147 or (525367.9.peg.724 and 525367.9.peg.726 and 525367.9.peg.727 and 525367.9.peg.728) or 525367.9.peg.784 | -
choline transport via ABC system | ATP [cytosol] + Choline [extracellular space] + H2O [cytosol] => ADP [cytosol] + Choline [cytosol] + H+ [cytosol] + phosphate [cytosol] | several | - | 525367.9.peg.470 and 525367.9.peg.471 and 525367.9.peg.472 and 525367.9.peg.473 | -
Choline ABC transport | ATP [cytosol] + Choline sulfate [extracellular space] + H2O [cytosol] => ADP [cytosol] + Choline sulfate [cytosol] + H+ [cytosol] + phosphate [cytosol] | several | - | 525367.9.peg.470 and 525367.9.peg.471 and 525367.9.peg.472 and 525367.9.peg.473 | -
CO2 Transporter via Diffusion | CO2 [extracellular space] <=> CO2 [cytosol] | several | - | - | -
cobalt transport in/out via permease (no H+) | Co2+ [cytosol] <=> Co2+ [extracellular space] | several | - | 525367.9.peg.65 or 525367.9.peg.788 | -
L-carnitine transport via ABC system | ATP [cytosol] + L-Carnitine [extracellular space] + H2O [cytosol] => ADP [cytosol] + L-Carnitine [cytosol] + H+ [cytosol] + phosphate [cytosol] | several | - | 525367.9.peg.470 and 525367.9.peg.471 and 525367.9.peg.472 and 525367.9.peg.473 | -
Crotono-betaine ABC transport | ATP [cytosol] + crotonobetaine [extracellular space] + H2O [cytosol] => ADP [cytosol] + crotonobetaine [cytosol] + H+ [cytosol] + phosphate [cytosol] | several | - | (525367.9.peg.40 and 525367.9.peg.41 and 525367.9.peg.42) or 525367.9.peg.475 or (525367.9.peg.483 and 525367.9.peg.484 and 525367.9.peg.485) | -
L-cysteine reversible transport via proton symport | L-cysteine [extracellular space] + H+ [extracellular space] <=> L-cysteine [cytosol] + H+ [cytosol] | several | - | - | -
Cytidine Transport in via Proton Symport, Reversible | Cytidine [extracellular space] + H+ [extracellular space] <=> Cytidine [cytosol] + H+ [cytosol] | several | - | 525367.9.peg.1422 | -
deoxyadenosine transport in via proton symport reversible | 2-deoxyadenosine [extracellular space] + H+ [extracellular space] <=> 2-deoxyadenosine [cytosol] + H+ [cytosol] | several | - | 525367.9.peg.1422 | -
D-Alanine Transport via Proton Symport | D-alanine [extracellular space] + H+ [extracellular space] <=> D-alanine [cytosol] + H+ [cytosol] | several | - | 525367.9.peg.1315 or 525367.9.peg.1315 | -
deoxycytidine transport in via proton symport reversible | Deoxycytidine [extracellular space] + H+ [extracellular space] <=> Deoxycytidine [cytosol] + H+ [cytosol] | several | - | 525367.9.peg.1422 | -
Fatty acid (dodecanoate) transport via facilitated irreversible diffusion | laurate [extracellular space] <=> laurate [cytosol] | several | - | - | -
2-dehydro-3-deoxy-D-gluconate transport via proton symport, reversible | 2-Dehydro-3-deoxy-D-gluconate [extracellular space] + H+ [extracellular space] <=> 2-Dehydro-3-deoxy-D-gluconate [cytosol] + H+ [cytosol] | several | - | 525367.9.peg.1084 | -
Dextrin uptake via ABC transporter | ATP [cytosol] + Dextrin [extracellular space] + H2O [cytosol] => ADP [cytosol] + Dextrin [cytosol] + H+ [cytosol] + phosphate [cytosol] | several | - | - | -
deoxyguanosine transport in via proton symport | Deoxyguanosine [extracellular space] + H+ [extracellular space] => Deoxyguanosine [cytosol] + H+ [cytosol] | several | - | 525367.9.peg.1422 | -
deoxyinosine transport in via proton symport | Deoxyinosine [extracellular space] + H+ [extracellular space] => Deoxyinosine [cytosol] + H+ [cytosol] | several | - | 525367.9.peg.1422 | -
d_Serine transport via proton symport | H+ [extracellular space] + D-serine [extracellular space] <=> H+ [cytosol] + D-serine [cytosol] | several | - | 525367.9.peg.1315 | -
deoxyuridine transport in via proton symport | Deoxyuridine [extracellular space] + H+ [extracellular space] => Deoxyuridine [cytosol] + H+ [cytosol] | several | - | 525367.9.peg.1422 | -
Ethanol Reversible Transport | ethanol [extracellular space] <=> ethanol [cytosol] | several | - | - | -
iron (II) transport via ABC system | ATP [cytosol] + Fe2+ [extracellular space] + H2O [cytosol] => ADP [cytosol] + Fe2+ [cytosol] + H+ [cytosol] + phosphate [cytosol] | several | - | 525367.9.peg.869 | -
iron (III) transport via ABC system | ATP [cytosol] + Fe3+ [extracellular space] + H2O [cytosol] => ADP [cytosol] + Fe3+ [cytosol] + H+ [cytosol] + phosphate [cytosol] | several | 3.6.3.30 | - | -
iron III transport | Fe3+ [extracellular space] => Fe3+ [cytosol] | several | - | 525367.9.peg.1403 and 525367.9.peg.1404 | -
formate transport in via proton symport | Formate [extracellular space] + H+ [extracellular space] <=> Formate [cytosol] + H+ [cytosol] | several | - | - | -
D-fructose transport via PEP:Pyr PTS | D-Fructose [extracellular space] + Phosphoenolpyruvate [cytosol] => D-Fructose 1-phosphate [cytosol] + pyruvate [cytosol] | several | - | (525367.9.peg.1200 and 525367.9.peg.1201 and 525367.9.peg.1202 and 525367.9.peg.19 and 525367.9.peg.20) or (525367.9.peg.1296 and 525367.9.peg.1297 and 525367.9.peg.19 and 525367.9.peg.20) or (525367.9.peg.19 and 525367.9.peg.20 and 525367.9.peg.655) or (525367.9.peg.19 and 525367.9.peg.20 and 525367.9.peg.655) or (525367.9.peg.19 and 525367.9.peg.20 and 525367.9.peg.655) | -
Galactitol transport via PEP:Pyr PTS | galactitol [extracellular space] + Phosphoenolpyruvate [cytosol] => Galactitol 1-phosphate [cytosol] + pyruvate [cytosol] | several | - | 525367.9.peg.1779 and 525367.9.peg.1780 and 525367.9.peg.1781 and 525367.9.peg.19 and 525367.9.peg.20 | -
D-galactose transport via ABC system | ATP [cytosol] + D-Galactose [extracellular space] + H2O [cytosol] => ADP [cytosol] + D-Galactose [cytosol] + H+ [cytosol] + phosphate [cytosol] | several | 3.6.3.17 | - | -
gbbtn[c] ABC transport | ATP [cytosol] + gamma-butyrobetaine [extracellular space] + H2O [cytosol] => ADP [cytosol] + gamma-butyrobetaine [cytosol] + H+ [cytosol] + phosphate [cytosol] | several | - | (525367.9.peg.40 and 525367.9.peg.41 and 525367.9.peg.42) or 525367.9.peg.475 or (525367.9.peg.483 and 525367.9.peg.484 and 525367.9.peg.485) | -
Glycoaldehydye reversible transport | glycolaldehyde [extracellular space] <=> glycolaldehyde [cytosol] | several | - | - | -
D-glucose transport via ABC system | ATP [cytosol] + D-glucose [extracellular space] + H2O [cytosol] => ADP [cytosol] + D-glucose [cytosol] + H+ [cytosol] + phosphate [cytosol] | several | 3.6.3.17 | (525367.9.peg.1138 and 525367.9.peg.1139 and 525367.9.peg.1143) or 525367.9.peg.1180 | -
D-glucose transport via PEP:Pyr PTS | D-glucose [extracellular space] + Phosphoenolpyruvate [cytosol] => D-Glucose 6-phosphate [cytosol] + pyruvate [cytosol] | several | - | (525367.9.peg.19 and 525367.9.peg.20 and 525367.9.peg.43) or 525367.9.peg.43 | -
L-glutamine reversible transport via proton symport | L-glutamine [extracellular space] + H+ [extracellular space] <=> L-glutamine [cytosol] + H+ [cytosol] | several | - | - | -
L-glutamate transport via proton symport, reversible | L-glutamate(1-) [extracellular space] + H+ [extracellular space] <=> L-glutamate(1-) [cytosol] + H+ [cytosol] | several | - | - | -
Glycyl-L-asparagine transport via ABC system | ATP [cytosol] + Glycyl-L-asparagine [extracellular space] + H2O [cytosol] => ADP [cytosol] + Glycyl-L-asparagine [cytosol] + H+ [cytosol] + phosphate [cytosol] | several | - | (525367.9.peg.1310 and 525367.9.peg.1311 and 525367.9.peg.1313 and 525367.9.peg.1314) or 525367.9.peg.1378 or 525367.9.peg.1431 or 525367.9.peg.1869 or 525367.9.peg.2035 or 525367.9.peg.2147 or (525367.9.peg.724 and 525367.9.peg.726 and 525367.9.peg.727 and 525367.9.peg.728) or 525367.9.peg.784 | -
Glycyl-L-aspartate transport via ABC system | ATP [cytosol] + Glycyl-L-aspartate [extracellular space] + H2O [cytosol] => ADP [cytosol] + Glycyl-L-aspartate [cytosol] + H+ [cytosol] + phosphate [cytosol] | several | - | (525367.9.peg.1310 and 525367.9.peg.1311 and 525367.9.peg.1313 and 525367.9.peg.1314) or 525367.9.peg.1378 or 525367.9.peg.1431 or 525367.9.peg.1869 or 525367.9.peg.2035 or 525367.9.peg.2147 or (525367.9.peg.724 and 525367.9.peg.726 and 525367.9.peg.727 and 525367.9.peg.728) or 525367.9.peg.784 | -
Glycine betaine transport via ABC system | ATP [cytosol] + glycine betaine [extracellular space] + H2O [cytosol] => ADP [cytosol] + glycine betaine [cytosol] + H+ [cytosol] + phosphate [cytosol] | several | - | (525367.9.peg.40 and 525367.9.peg.41 and 525367.9.peg.42) or (525367.9.peg.474 and 525367.9.peg.475) or (525367.9.peg.483 and 525367.9.peg.484 and 525367.9.peg.485) | -
Gly-Cys ABC transporter | ATP [cytosol] + Gly-Cys [extracellular space] + H2O [cytosol] => ADP [cytosol] + Gly-Cys [cytosol] + H+ [cytosol] + phosphate [cytosol] | several | - | (525367.9.peg.1310 and 525367.9.peg.1311 and 525367.9.peg.1313 and 525367.9.peg.1314) or 525367.9.peg.1378 or 525367.9.peg.1431 or 525367.9.peg.1869 or 525367.9.peg.2035 or 525367.9.peg.2147 or (525367.9.peg.724 and 525367.9.peg.726 and 525367.9.peg.727 and 525367.9.peg.728) or 525367.9.peg.784 | -
Glycerol Transport via Channel | Glycerol [cytosol] <=> Glycerol [extracellular space] | several | - | 525367.9.peg.346 | -
Glycyl-L-glutamine transport via ABC system | ATP [cytosol] + Glycyl-L-glutamine [extracellular space] + H2O [cytosol] => ADP [cytosol] + Glycyl-L-glutamine [cytosol] + H+ [cytosol] + phosphate [cytosol] | several | - | (525367.9.peg.1310 and 525367.9.peg.1311 and 525367.9.peg.1313 and 525367.9.peg.1314) or 525367.9.peg.1378 or 525367.9.peg.1431 or 525367.9.peg.1869 or 525367.9.peg.2035 or 525367.9.peg.2147 or (525367.9.peg.724 and 525367.9.peg.726 and 525367.9.peg.727 and 525367.9.peg.728) or 525367.9.peg.784 | -
Glycyl-L-glutamate transport via ABC system | ATP [cytosol] + Glycyl-L-glutamate [extracellular space] + H2O [cytosol] => ADP [cytosol] + Glycyl-L-glutamate [cytosol] + H+ [cytosol] + phosphate [cytosol] | several | - | (525367.9.peg.1310 and 525367.9.peg.1311 and 525367.9.peg.1313 and 525367.9.peg.1314) or 525367.9.peg.1378 or 525367.9.peg.1431 or 525367.9.peg.1869 or 525367.9.peg.2035 or 525367.9.peg.2147 or (525367.9.peg.724 and 525367.9.peg.726 and 525367.9.peg.727 and 525367.9.peg.728) or 525367.9.peg.784 | -